Gut microbiome atlas model msp_0377: Ubiquinone and other terpenoid-quinone biosynthesis
Organism: Bacteroides barnesiae (metagenomic species pangenome msp_0377)
19 reactions.
The model file names no subsystems; reactions are grouped by the subsystem or pathway that their identifiers have in BiGG, VMH, KEGG or MetaCyc, so a group may be only a fragment of its pathway.

1. L-Tyrosine:2-oxoglutarate aminotransferase, EC 2.6.1.1, 2.6.1.1, 2.6.1.9, 2.6.1.5, 2.6.1.57, 2.6.1.9
   2-Oxoglutarate + L-Tyrosine <-> L-Glutamate + p-hydroxyphenylpyruvate  (cytosol)

2. Chorismate hydroxymutase, EC 5.4.4.2, 5.4.99.6
   Chorismate <-> Isochorismate  (cytosol)

3. 2-succinyl-5-enolpyruvyl-6-hydroxy-3-cyclohexene-1-carboxylate, EC 2.2.1.9
   2-Oxoglutarate + H+ + Isochorismate -> CO2 + 2-Succinyl-5-enolpyruvyl-6-hydroxy-3-cyclohexene-1-carboxylate  (cytosol)

4. 2-succinyl-6-hydroxy-2,4-cyclohexadiene-1-carboxylate synthase, EC 4.2.99.20
   2-Succinyl-5-enolpyruvyl-6-hydroxy-3-cyclohexene-1-carboxylate -> Pyruvate + SHCHC  (cytosol)

5. O-succinylbenzoate-CoA synthase, EC 4.2.1.-, 4.2.1.113
   SHCHC -> H2O + Succinylbenzoate  (cytosol)

6. O-Succinylbenzoate:CoA ligase (AMP-forming), EC 6.2.1.26
   ATP + CoA + H+ + Succinylbenzoate -> PPi + AMP + Succinylbenzoyl-CoA  (cytosol)

7. rxn05024, EC 4.1.3.36
   H+ + Succinylbenzoyl-CoA -> H2O + 1,4-Dihydroxy-2-naphthoyl-CoA  (cytosol)

8. rxn05023, EC 3.1.2.-
   H2O + 1,4-Dihydroxy-2-naphthoyl-CoA -> CoA + H+ + 1-4-Dihydroxy-2-naphthoate  (cytosol)

9. rxn04673, EC 2.5.1.-
   1-4-Dihydroxy-2-naphthoate + Phytyl diphosphate -> CO2 + PPi + H+ + Demethylphylloquinone  (cytosol)

10. rxn04674, EC 2.1.1.-
   S-Adenosyl-L-methionine + Demethylphylloquinone -> S-Adenosyl-homocysteine + H+ + Vitamin K1  (cytosol)

11. 3-demethylubiquinone-9 3-o-methyltransferase, EC 2.1.1.64
   S-Adenosyl-L-methionine + 2-Octaprenyl-3-methyl-5-hydroxy-6-methoxy-1,4-benzoquinone <-> S-Adenosyl-homocysteine + Ubiquinone-8  (cytosol)

12. S-adenosyl-L-methionine:3-polyprenylcatechol 1-O-methyltransferase, EC 2.1.1.-
   S-Adenosyl-L-methionine + 3-Polyprenylcatechol <-> S-Adenosyl-homocysteine + 2-Polyprenyl-6-methoxyphenol  (cytosol)

13. Octaprenyl-hydroxybenzoate decarboxylase, EC 4.1.1.-
   H+ + 3-Octaprenyl-4-hydroxybenzoate -> CO2 + 2-Octaprenylphenol  (cytosol)

14. 2-octaprenyl-6-hydroxyphenol methylase, EC 2.1.1.64
   S-Adenosyl-L-methionine + 2-Octaprenyl-6-hydroxyphenol -> S-Adenosyl-homocysteine + H+ + 2-Octaprenyl-6-methoxyphenol  (cytosol)

15. rxn03397, EC 2.1.1.-
   S-Adenosyl-L-methionine + 2-Octaprenyl-6-methoxy-1,4-benzoquinone -> S-Adenosyl-homocysteine + H+ + 2-Octaprenyl-3-methyl-6-methoxy-1,4-benzoquinone  (cytosol)

16. S-adenosyl-L-methionine:gamma-tocopherol 5-O-methyltransferase, EC 2.1.1.95
   S-Adenosyl-L-methionine + gamma-Tocopherol -> S-Adenosyl-homocysteine + H+ + Vitamin E  (cytosol)

17. s-adenosylmethione:2-demethylmenaquinol methyltransferase, EC 2.1.1.-
   S-Adenosyl-L-methionine + H+ + 2dmmq7 -> S-Adenosyl-homocysteine + mql7  (cytosol)

18. rxn07335, EC 2.1.1.95
   S-Adenosyl-L-methionine + delta-Tocopherol -> S-Adenosyl-homocysteine + H+ + beta-Tocopherol  (cytosol)

19. rxn11642, EC 4.1.1.-
   CO2 + 2-Polyprenylphenol <-> H+ + 4-Hydroxy-3-polyprenylbenzoate  (cytosol)